Lactobacillus coryniformis subsp. coryniformis CECT 5711 (Tjmoutinho/Lactobacillus): Histidine metabolism
Organism: Loigolactobacillus coryniformis subsp. coryniformis CECT 5711
13 reactions and 14 genes.
The model file names no subsystems; reactions are grouped by the subsystem or pathway that their identifiers have in BiGG, VMH, KEGG or MetaCyc, so a group may be only a fragment of its pathway.

1. 5-Amino-2-oxopentanoate:2-oxoglutarate aminotransferase, EC 2.6.1.9
   2-Oxoglutarate + L-histidinol-phosphate <-> L-Glutamate + imidazole acetol-phosphate  (cytosol)
   Genes: 1185325_._3_._peg_._1104

2. N-Formimino-L-glutamate formiminohydrolase, EC 3.5.3.8
   L-Glutamate + Formamide -> H2O + N-Formimino-L-glutamate  (cytosol)
   Genes: 1185325_._3_._peg_._1496

3. 5-Formiminotetrahydrofolate:L-glutamate N-formiminotransferase, EC 2.1.2.5
   L-Glutamate + 5-Formiminotetrahydrofolate <-> Tetrahydrofolate + N-Formimino-L-glutamate  (cytosol)
   Genes: 1185325_._3_._peg_._356

4. 1-(5-phospho-D-ribosyl)-ATP:diphosphate phospho-alpha-D-ribosyl-transferase, EC 2.4.2.17
   ATP + PRPP -> PPi + H+ + Phosphoribosyl-ATP  (cytosol)
   Genes: 1185325_._3_._peg_._1113

5. Phosphoribosyl-ATP pyrophosphohydrolase, EC 3.6.1.31
   H2O + Phosphoribosyl-ATP -> PPi + 2 H+ + Phosphoribosyl-AMP  (cytosol)
   Genes: (1185325_._3_._peg_._1105 or 1185325_._3_._peg_._1106) and 1185325_._3_._peg_._1106

6. 1-(5-phospho-D-ribosyl)-AMP 1,6-hydrolase, EC 3.5.4.19
   H2O + Phosphoribosyl-AMP <-> phosphoribosylformiminoaicar-phosphate  (cytosol)
   Genes: (1185325_._3_._peg_._1105 or 1185325_._3_._peg_._1106) and 1185325_._3_._peg_._1106

7. N-(5'-Phospho-D-ribosylformimino)-5-amino-1- (5''-phospho-D-ribosyl)-4-imidazolecarboxamide ketol-isomerase, EC 5.3.1.16
   H+ + phosphoribosylformiminoaicar-phosphate <-> phosphoribulosylformimino-AICAR-phosphate  (cytosol)
   Genes: 1185325_._3_._peg_._1108

8. Imidazole-glycerol-3-phosphate synthase, EC 2.4.2.-, 4.1.3.-, 4.3.2.10
   L-Glutamine + phosphoribulosylformimino-AICAR-phosphate -> L-Glutamate + 2 H+ + D-erythro-imidazol-glycerol-phosphate + AICAR  (cytosol)
   Genes: 1185325_._3_._peg_._1107

9. D-erythro-1-(Imidazol-4-yl)glycerol 3-phosphate hydro-lyase, EC 4.2.1.19
   D-erythro-imidazol-glycerol-phosphate -> H2O + imidazole acetol-phosphate  (cytosol)
   Genes: 1185325_._3_._peg_._1110 or 1185325_._3_._peg_._938

10. L-Histidinol:NAD+ oxidoreductase, EC 1.1.1.23
   NAD + L-Histidinol <-> NADH + H+ + L-Histidinal  (cytosol)
   Genes: 1185325_._3_._peg_._1111 or 1185325_._3_._peg_._1111

11. L-Histidinal:NAD+ oxidoreductase, EC 1.1.1.23
   H2O + NAD + L-Histidinal -> NADH + 2 H+ + L-Histidine  (cytosol)
   Genes: 1185325_._3_._peg_._1111 or 1185325_._3_._peg_._1111

12. beta-Alanyl-N(pai)-methyl-L-histidine hydrolase, EC 3.4.13.20, 3.4.13.5
   H2O + Anserine <-> beta-Alanine + 1-Methylhistidine  (cytosol)
   Genes: 1185325_._3_._peg_._1818

13. N-Formyl-L-aspartate amidohydrolase, EC 3.5.1.15, 3.5.1.8
   H2O + N-Formyl-L-aspartate <-> L-Aspartate + Formate  (cytosol)
   Genes: 1185325_._3_._peg_._1971 or 1185325_._3_._peg_._2650

Genes: 1185325_._3_._peg_._1104, 1185325_._3_._peg_._1113, 1185325_._3_._peg_._1111, 1185325_._3_._peg_._1105, 1185325_._3_._peg_._1106, 1185325_._3_._peg_._1818, 1185325_._3_._peg_._1108, 1185325_._3_._peg_._1971, 1185325_._3_._peg_._2650, 1185325_._3_._peg_._1107, 1185325_._3_._peg_._1496, 1185325_._3_._peg_._1110, 1185325_._3_._peg_._938, 1185325_._3_._peg_._356